NT5037 (franciscozorrilla/melanie_screen_GEMs): Purine metabolism
Organism: an organism or community that the file does not name
4 reactions and 1 gene.
The model file names no subsystems; reactions are grouped by the subsystem or pathway that their identifiers have in BiGG, VMH, KEGG or MetaCyc, so a group may be only a fragment of its pathway.

1. AICART2, EC 6.3.4.23
   5-Amino-1-(5-Phospho-D-ribosyl)imidazole-4-carboxamide + ATP + Formate → ADP + 5-Formamido-1-(5-phospho-D-ribosyl)imidazole-4-carboxamide + Phosphate  (cytosol)

2. Allantoin transport in via proton symport (ALLTNt2r)
   Allantoin [extracellular space] + H+ [extracellular space] ⇌ Allantoin [cytosol] + H+ [cytosol]

3. Deoxyguanosine kinase (DGNSK), EC 2.7.1.113, 2.7.1.145, 2.7.1.74
   ATP + Deoxyguanosine → ADP + DGMP + H+  (cytosol)

4. Nucleoside diphosphate kinase  ATPIDP (NDPK9), EC 2.7.4.6
   ATP + IDP → ADP + ITP  (cytosol)
   Genes: NC_014376_1_1131